Lactobacillus brevis BSO 464 (Tjmoutinho/Lactobacillus): Histidine metabolism
Organism: Levilactobacillus brevis BSO 464
4 reactions and 4 genes.
The model file names no subsystems; reactions are grouped by the subsystem or pathway that their identifiers have in BiGG, VMH, KEGG or MetaCyc, so a group may be only a fragment of its pathway.

- H2O + Anserine <-> beta-Alanine + 1-Methylhistidine in the cytosol. beta-Alanyl-N(pai)-methyl-L-histidine hydrolase (EC 3.4.13.20, 3.4.13.5), encoded by 1334191_._3_._peg_._399.
- H2O + N-Formyl-L-aspartate <-> L-Aspartate + Formate in the cytosol. N-Formyl-L-aspartate amidohydrolase (EC 3.5.1.15, 3.5.1.8), encoded by 1334191_._3_._peg_._1705.
- H2O + NAD + Imidazole acetaldehyde -> NADH + 2 H+ + 4-Imidazoleacetate in the cytosol. Imidazole acetaldehyde:NAD+ oxidoreductase (EC 1.2.1.3), encoded by 1334191_._3_._peg_._1872.
- L-Glutamate + 5-Formiminotetrahydrofolate <-> Tetrahydrofolate + N-Formimino-L-glutamate in the cytosol. 5-Formiminotetrahydrofolate:L-glutamate N-formiminotransferase (EC 2.1.2.5), encoded by 1334191_._3_._peg_._565.